SRR9220267.asm1 (Gibbons-Lab/2021_microbiome_course_data): Xenobiotic tolerance
Organism: an organism or community that the file does not name
11 reactions and 4 genes.
The model file names no subsystems; reactions are grouped by the subsystem or pathway that their identifiers have in BiGG, VMH, KEGG or MetaCyc, so a group may be only a fragment of its pathway.

- H+ + 2 NADPH + 2 4 6 Trinitrotoluene => 4 Hydroxylamino 2 6 dinitrotoluene + H2O + 2 NADP+ in the cytosol. TNT nitroreductase 4 Hydroxylamino 2 6 dinitrotoluene, encoded by k141_253_45.
- 4 Hydroxylamino 2 6 dinitrotoluene + 2 4 6 trinitrotoluene Meisenheimer dihydride complex => N N bis 3 5 dinitrotolyl amine + H2O + Nitrite in the cytosol. 2 4 6 dinitrotoluene meisenheimer dihydrideTNT derived hydroxylamines condensation, spontaneous (no gene).
- N N bis 3 5 dinitrotolyl amine [cytosol] + H+ [periplasm] => N N bis 3 5 dinitrotolyl amine [extracellular space] + H+ [cytosol]. N N bis 3 5 dinitrotolyl  amine extrusion pump, encoded by k141_168_18 and k141_252_18.
- H+ + 2 NADH + 2 4 6 Trinitrotoluene => 4 Hydroxylamino 2 6 dinitrotoluene + H2O + 2 NAD+ in the cytosol. TNT nitroreductase 4 Hydroxylamino 2 6 dinitrotoluene, encoded by k141_156_4 or k141_253_45.
- H+ + 2 NADPH + 2 4 6 Trinitrotoluene => 2 Hydroxylamino 4 6 dinitrotoluene + H2O + 2 NADP+ in the cytosol. TNT nitroreductase 2 Hydroxylamino 4 6 dinitrotoluene, encoded by k141_253_45.
- 2 Hydroxylamino 4 6 dinitrotoluene + 2 4 6 trinitrotoluene Meisenheimer dihydride complex => N 2 methyl 3 5 dinitrophenyl 4 methyl 3 5 dinitroaniline + H2O + Nitrite in the cytosol. 2 4 6 dinitrotoluene meisenheimer dihydrideTNT derived hydroxylamines condensation, spontaneous (no gene).
- N 2 methyl 3 5 dinitrophenyl 4 methyl 3 5 dinitroaniline [cytosol] + H+ [periplasm] => N 2 methyl 3 5 dinitrophenyl 4 methyl 3 5 dinitroaniline [extracellular space] + H+ [cytosol]. N  2 methyl 3 5 dinitrophenyl  4 methyl 3 5 dinitroaniline extrusion pump, encoded by k141_168_18 and k141_252_18.
- H+ + 2 NADH + 2 4 6 Trinitrotoluene => 2 Hydroxylamino 4 6 dinitrotoluene + H2O + 2 NAD+ in the cytosol. TNT nitroreductase 2 Hydroxylamino 4 6 dinitrotoluene, encoded by k141_253_45.
- H+ + NADPH + 2 2 4 6 Trinitrotoluene => NADP+ + 2 2 4 6 Trinitrotoluene Meisenheimer monohydride complex in the cytosol. TNT nitroreductase Meisenheimer monohydride complex forming, encoded by k141_253_45.
- H+ + NADPH + 2 2 4 6 Trinitrotoluene Meisenheimer monohydride complex => NADP+ + 2 2 4 6 trinitrotoluene Meisenheimer dihydride complex in the cytosol. TNT nitroreductase Meisenheimer dihydride complex forming, encoded by k141_253_45.
- H+ [periplasm] + 2 4 6 Trinitrotoluene [cytosol] => H+ [cytosol] + 2 4 6 Trinitrotoluene [extracellular space]. 2 4 6 trinitrotoluene extrusion pump, encoded by k141_168_18 and k141_252_18.